Pathway: Nicotinate and nicotinamide metabolism - Salmonella enterica subsp. enterica serovar Enteritidis EC20090135
KEGG pathway sena00760
Organism: Salmonella enterica subsp. enterica serovar Enteritidis EC20090135 (Prokaryotes > Bacteria > Enterobacteria > Salmonella)
Genes are placed on KEGG's reference pathway by orthology. The organism may not use every step.
Class: Metabolism > Metabolism of cofactors and vitamins

[NAD biosynthesis, aspartate => quinolinate => NAD (module M00115, complete in this genome)]
1. L-Aspartate => Iminoaspartate. L-Aspartate + Oxygen <=> Iminoaspartate + Hydrogen peroxide (R00481, EC 1.4.3.16). Catalysed by L-aspartate oxidase: AU38_13005.
2. Iminoaspartate => Quinolinate. Quinolinate + 2 H2O + Orthophosphate <=> Iminoaspartate + Glycerone phosphate (R04292, EC 2.5.1.72). Catalysed by quinolinate synthase: AU38_03655.
3. Quinolinate => Nicotinate D-ribonucleotide. Nicotinate D-ribonucleotide + Diphosphate + CO2 <=> Quinolinate + 5-Phospho-alpha-D-ribose 1-diphosphate (R03348, EC 2.4.2.19). Catalysed by nicotinate-nucleotide pyrophosphorylase (carboxylating): AU38_00735.
4. Nicotinate D-ribonucleotide <=> Deamino-NAD+. ATP + Nicotinate D-ribonucleotide <=> Diphosphate + Deamino-NAD+ (R03005, EC 2.7.7.1, 2.7.7.18). Catalysed by nicotinate-nucleotide adenylyltransferase: AU38_03145; HTH-type transcriptional regulator, transcriptional repressor of NAD biosynthesis genes: AU38_22385.
5. Deamino-NAD+ => NAD+. ATP + Deamino-NAD+ + Ammonia <=> AMP + Diphosphate + NAD+ (R00189, EC 6.3.1.5). Catalysed by NAD+ synthase: nadE (AU38_08970).

[Further reactions]
Succinate semialdehyde => Succinate. Succinate semialdehyde + NAD+ + H2O <=> Succinate + NADH + H+ (R00713, EC 1.2.1.16, 1.2.1.24). Catalysed by succinate-semialdehyde dehydrogenase / glutarate-semialdehyde dehydrogenase: gabD (AU38_13370), AU38_22075; succinate-semialdehyde dehydrogenase: AU38_07885.
Succinate semialdehyde => Succinate. Succinate semialdehyde + NADP+ + H2O <=> Succinate + NADPH + H+ (R00714, EC 1.2.1.16, 1.2.1.79). Catalysed by succinate-semialdehyde dehydrogenase / glutarate-semialdehyde dehydrogenase: gabD, AU38_22075; succinate-semialdehyde dehydrogenase: AU38_07885.
Nicotinate D-ribonucleotide <=> Nicotinate. Nicotinate D-ribonucleotide + Diphosphate + ADP + Orthophosphate <=> Nicotinate + 5-Phospho-alpha-D-ribose 1-diphosphate + ATP + H2O + H+ (R01724, EC 6.3.4.21). Catalysed by nicotinate phosphoribosyltransferase: AU38_04705.
Nicotinate D-ribonucleotide => Nicotinate D-ribonucleoside. Nicotinate D-ribonucleotide + H2O <=> Nicotinate D-ribonucleoside + Orthophosphate (R03346, EC 3.1.3.5). Catalysed by 5'-nucleotidase: AU38_03325; 5'/3'-nucleotidase: surE (AU38_14050).
Nicotinate D-ribonucleoside <=> Nicotinate. Nicotinate D-ribonucleoside + Orthophosphate <=> Nicotinate + alpha-D-Ribose 1-phosphate + H+ (R02295, EC 2.4.2.1). Catalysed by purine-nucleoside phosphorylase: AU38_12190; purine-nucleoside phosphorylase: deoD (AU38_22355).
Deamino-NAD+ => Nicotinate D-ribonucleotide. Deamino-NAD+ + H2O <=> AMP + Nicotinate D-ribonucleotide (R03004, EC 3.6.1.22, 3.6.1.9). Catalysed by NAD+ diphosphatase: nudC (AU38_20450); nucleoside triphosphate diphosphatase: mazG (AU38_14185).
Nicotinamide => Nicotinate. Nicotinamide + H2O <=> Nicotinate + Ammonia (R01268, EC 3.5.1.19). Catalysed by nicotinamidase/pyrazinamidase: AU38_09055.
NAD+ => Nicotinamide D-ribonucleotide. NAD+ + H2O <=> AMP + Nicotinamide D-ribonucleotide (R00103, EC 3.6.1.22, 3.6.1.9). Catalysed by NAD+ diphosphatase: nudC; nucleoside triphosphate diphosphatase: mazG.
Nicotinamide D-ribonucleotide <=> NAD+. ATP + Nicotinamide D-ribonucleotide <=> Diphosphate + NAD+ (R00137, EC 2.7.7.1, 2.7.7.18). Catalysed by nicotinate-nucleotide adenylyltransferase: AU38_03145; HTH-type transcriptional regulator, transcriptional repressor of NAD biosynthesis genes: AU38_22385.
NAD+ => NADP+. ATP + NAD+ <=> ADP + NADP+ (R00104, EC 2.7.1.23). Catalysed by NAD+ kinase: ppnK (AU38_13200).
NAD+ <=> NADP+. NADPH + NAD+ <=> NADP+ + NADH (R00112, EC 1.6.1.1). Catalysed by NAD(P) transhydrogenase: AU38_20260.
NAD+ => Nicotinamide. NAD+ + Histone N6-acetyl-L-lysine + H2O <=> Nicotinamide + Histone-L-lysine + O-Acetyl-ADP-ribose + H+ (R10633, EC 2.3.1.286). Catalysed by NAD-dependent protein deacetylase/lipoamidase: AU38_09465.
NAD+ => Nicotinamide. NAD+ + Protein N6-acetyl-L-lysine + H2O <=> Nicotinamide + Protein lysine + O-Acetyl-ADP-ribose + H+ (R10634, EC 2.3.1.286). Catalysed by NAD-dependent protein deacetylase/lipoamidase: AU38_09465.
NAD+ <=> NADP+. NADPH + NAD+ + H+ <=> NADP+ + NADH + H+ (R13176, EC 7.1.1.1). Catalysed by proton-translocating NAD(P)+ transhydrogenase subunit alpha: pntA (AU38_08125); proton-translocating NAD(P)+ transhydrogenase subunit beta: pntB (AU38_08120).
Nicotinamide D-ribonucleotide => Nicotinate D-ribonucleotide. Nicotinamide D-ribonucleotide + H2O <=> Nicotinate D-ribonucleotide + Ammonia (R02322, EC 3.5.1.42). Catalysed by nicotinamide-nucleotide amidase: AU38_13570.
Nicotinamide D-ribonucleotide => Nicotinamide-beta-riboside. Nicotinamide D-ribonucleotide + H2O <=> Nicotinamide-beta-riboside + Orthophosphate (R02323, EC 3.1.3.5). Catalysed by 5'-nucleotidase: AU38_03325; 5'/3'-nucleotidase: surE.
Nicotinamide-beta-riboside <=> Nicotinamide. Nicotinamide-beta-riboside + Orthophosphate <=> Nicotinamide + alpha-D-Ribose 1-phosphate (R02294, EC 2.4.2.1). Catalysed by purine-nucleoside phosphorylase: AU38_12190; purine-nucleoside phosphorylase: deoD.
Nicotinamide-beta-riboside => Nicotinamide D-ribonucleotide. ATP + Nicotinamide-beta-riboside <=> ADP + Nicotinamide D-ribonucleotide (R02324, EC 2.7.1.22). Catalysed by HTH-type transcriptional regulator, transcriptional repressor of NAD biosynthesis genes: AU38_22385.

[Modules complete in this genome]
NAD biosynthesis, aspartate => quinolinate => NAD (M00115)
